One subsystem of PlantCoreMetabolism v1.3.0 (NAMlab/PlantEd), a genome-scale metabolic model of an organism or community that the file does not name: 3 reactions.

- WATER + OXYGEN-MOLECULE + SO3 → 0.17 PROTON + SULFATE + HYDROGEN-PEROXIDE in the mitochondrion. SULFITE-OXIDASE-RXN:Sulfite oxidase (EC 1.8.3.1), no gene assigned.
- SO3 + WATER + OXYGEN-MOLECULE → 0.17 PROTON + SULFATE + HYDROGEN-PEROXIDE in the mitochondrion. SULFITE-OXIDASE-RXN:Sulfite oxidase (EC 1.8.3.1), no gene assigned.
- SO3 + WATER + OXYGEN-MOLECULE → 0.17 PROTON + SULFATE + HYDROGEN-PEROXIDE in the mitochondrion. SULFITE-OXIDASE-RXN:Sulfite oxidase (EC 1.8.3.1), no gene assigned.

Subsystem: sulfiteoxidationIV